AGORA2 Escherichia coli 2534 86: Transport, periplasmatic (part 2 of 6)
Organism: Escherichia coli 2534 86
1142 reactions.

175. L-alanyl-L-glutamate diffusion extracellular to periplasm (ALAGLUtex)
   L-alanyl-L-glutamate [extracellular space] ⇌ L-alanyl-L-glutamate [periplasm]

176. L-alanyl-L-glutamate transport via ABC system, periplasmatic (ALAGLUabcpp)
   L-alanyl-L-glutamate [periplasm] + ATP [cytosol] + H2O [cytosol] → ADP [cytosol] + L-alanyl-L-glutamate [cytosol] + H+ [cytosol] + phosphate [cytosol]

177. L-alanylglycine diffusion extracellular to periplasm (ALAGLYtex)
   L-alanylglycine [extracellular space] ⇌ L-alanylglycine [periplasm]

178. L-alanylglycine transport via ABC system, periplasmatic (ALAGLYabcpp)
   L-alanylglycine [periplasm] + ATP [cytosol] + H2O [cytosol] → ADP [cytosol] + L-alanylglycine [cytosol] + H+ [cytosol] + phosphate [cytosol]

179. L-alanyl-L-histidine diffusion extracellular to periplasm (ALAHIStex)
   L-alanyl-L-histidine [extracellular space] ⇌ L-alanyl-L-histidine [periplasm]

180. L-alanyl-L-histidine transport via ABC system, periplasmatic (ALAHISabcpp)
   L-alanyl-L-histidine [periplasm] + ATP [cytosol] + H2O [cytosol] → ADP [cytosol] + L-alanyl-L-histidine [cytosol] + H+ [cytosol] + phosphate [cytosol]

181. L-alanyl-L-leucine diffusion extracellular to periplasm (ALALEUtex)
   L-alanyl-L-leucine [extracellular space] ⇌ L-alanyl-L-leucine [periplasm]

182. L-alanyl-L-leucine transport via ABC system, periplasmatic (ALALEUabcpp)
   L-alanyl-L-leucine [periplasm] + ATP [cytosol] + H2O [cytosol] → ADP [cytosol] + L-alanyl-L-leucine [cytosol] + H+ [cytosol] + phosphate [cytosol]

183. L-alanyl-L-threonine diffusion extracellular to periplasm (ALATHRtex)
   L-alanyl-L-threonine [extracellular space] ⇌ L-alanyl-L-threonine [periplasm]

184. L-alanyl-L-threonine transport via ABC system, periplasmatic (ALATHRabcpp)
   L-alanyl-L-threonine [periplasm] + ATP [cytosol] + H2O [cytosol] → ADP [cytosol] + L-alanyl-L-threonine [cytosol] + H+ [cytosol] + phosphate [cytosol]

185. D-alanine diffusion extracellular to periplasm (ALA_Dtex)
   D-alanine [extracellular space] ⇌ D-alanine [periplasm]

186. D-Alanine Transport via Proton Symport, periplasmatic (DALAt2rpp)
   D-alanine [periplasm] + H+ [periplasm] ⇌ D-alanine [cytosol] + H+ [cytosol]

187. L-alanine diffusion extracellular to periplasm (ALA_Ltex)
   L-alanine [extracellular space] ⇌ L-alanine [periplasm]

188. Transport of Alanine via Pat4, periplasmatic (ALAPAT4tepp)
   L-alanine [periplasm] ⇌ L-alanine [cytosol]

189. L-alanine transport in via proton symport, periplasmatic (ALAt2pp)
   L-alanine [periplasm] + H+ [periplasm] → L-alanine [cytosol] + H+ [cytosol]

190. Allantoin diffusion extracellular to periplasm (ALLTNtex)
   Allantoin [extracellular space] ⇌ Allantoin [periplasm]

191. Allatoin transport in via proton symport, periplasmatic (ALLTNt2rpp)
   Allantoin [periplasm] + H+ [periplasm] ⇌ Allantoin [cytosol] + H+ [cytosol]

192. 4-Hydroxyalprazolam Glucuronide diffusion extracellular to periplasm (ALPZ_4OH_GLCtex)
   4-Hydroxyalprazolam Glucuronide [extracellular space] ⇌ 4-Hydroxyalprazolam Glucuronide [periplasm]

193. Glucuronate transport in via proton symport 4-Hydroxyalprazolam Glucuronide, periplasmatic (ALPZ_4OH_GLCt2pp)
   4-Hydroxyalprazolam Glucuronide [periplasm] + H+ [periplasm] → 4-Hydroxyalprazolam Glucuronide [cytosol] + H+ [cytosol]

194. beta-glucuronidase reaction product export 4-Hydroxyalprazolam, periplasmatic (ALPZ_4OHtepp)
   4-Hydroxyalprazolam [cytosol] → 4-Hydroxyalprazolam [periplasm]

195. 4-Hydroxyalprazolam diffusion extracellular to periplasm (ALPZ_4OHtex)
   4-Hydroxyalprazolam [extracellular space] ⇌ 4-Hydroxyalprazolam [periplasm]

196. Alpha-Hydroxyalprazolam Glucuronide diffusion extracellular to periplasm (ALPZ_AOH_GLCtex)
   Alpha-Hydroxyalprazolam Glucuronide [extracellular space] ⇌ Alpha-Hydroxyalprazolam Glucuronide [periplasm]

197. Glucuronate transport in via proton symport Alpha-Hydroxyalprazolam Glucuronide, periplasmatic (ALPZ_AOH_GLCt2pp)
   Alpha-Hydroxyalprazolam Glucuronide [periplasm] + H+ [periplasm] → Alpha-Hydroxyalprazolam Glucuronide [cytosol] + H+ [cytosol]

198. beta-glucuronidase reaction product export Alpha-Hydroxyalprazolam, periplasmatic (ALPZ_AOHtepp)
   Alpha-Hydroxyalprazolam [cytosol] → Alpha-Hydroxyalprazolam [periplasm]

199. Alpha-Hydroxyalprazolam diffusion extracellular to periplasm (ALPZ_AOHtex)
   Alpha-Hydroxyalprazolam [extracellular space] ⇌ Alpha-Hydroxyalprazolam [periplasm]

200. Desmethylalfentanil Glucuronide (AM14 Glucuronide) diffusion extracellular to periplasm (AM14_GLCtex)
   Desmethylalfentanil Glucuronide (AM14 Glucuronide) [extracellular space] ⇌ Desmethylalfentanil Glucuronide (AM14 Glucuronide) [periplasm]

201. Glucuronate transport in via proton symport Desmethylalfentanil Glucuronide (AM14 Glucuronide), periplasmatic (AM14_GLCt2pp)
   Desmethylalfentanil Glucuronide (AM14 Glucuronide) [periplasm] + H+ [periplasm] → Desmethylalfentanil Glucuronide (AM14 Glucuronide) [cytosol] + H+ [cytosol]

202. beta-glucuronidase reaction product export Desmethylalfentanil (AM14), periplasmatic (AM14tepp)
   Desmethylalfentanil (AM14) [cytosol] → Desmethylalfentanil (AM14) [periplasm]

203. Desmethylalfentanil (AM14) diffusion extracellular to periplasm (AM14tex)
   Desmethylalfentanil (AM14) [extracellular space] ⇌ Desmethylalfentanil (AM14) [periplasm]

204. beta-glucuronidase reaction product export AM1c (cyclosporine), periplasmatic (AM1CCStepp)
   AM1c (cyclosporine) [cytosol] → AM1c (cyclosporine) [periplasm]

205. AM1c (cyclosporine) diffusion extracellular to periplasm (AM1CCStex)
   AM1c (cyclosporine) [extracellular space] ⇌ AM1c (cyclosporine) [periplasm]

206. AM1c-glucuronide (cyclosporine) diffusion extracellular to periplasm (AM1CGLCtex)
   AM1c-glucuronide (cyclosporine) [extracellular space] ⇌ AM1c-glucuronide (cyclosporine) [periplasm]

207. Glucuronate transport in via proton symport AM1c-glucuronide (cyclosporine), periplasmatic (AM1CGLCt2pp)
   AM1c-glucuronide (cyclosporine) [periplasm] + H+ [periplasm] → AM1c-glucuronide (cyclosporine) [cytosol] + H+ [cytosol]

208. N-(4-Hydroxyphenyl)Propanamide Glucuronide (AM5 Glucuronide) diffusion extracellular to periplasm (AM5_GLCtex)
   N-(4-Hydroxyphenyl)Propanamide Glucuronide (AM5 Glucuronide) [extracellular space] ⇌ N-(4-Hydroxyphenyl)Propanamide Glucuronide (AM5 Glucuronide) [periplasm]

209. Glucuronate transport in via proton symport N-(4-Hydroxyphenyl)Propanamide Glucuronide (AM5 Glucuronide), periplasmatic (AM5_GLCt2pp)
   N-(4-Hydroxyphenyl)Propanamide Glucuronide (AM5 Glucuronide) [periplasm] + H+ [periplasm] → N-(4-Hydroxyphenyl)Propanamide Glucuronide (AM5 Glucuronide) [cytosol] + H+ [cytosol]

210. beta-glucuronidase reaction product export N-(4-Hydroxyphenyl)Propanamide (AM5), periplasmatic (AM5tepp)
   N-(4-Hydroxyphenyl)Propanamide (AM5) [cytosol] → N-(4-Hydroxyphenyl)Propanamide (AM5) [periplasm]

211. N-(4-Hydroxyphenyl)Propanamide (AM5) diffusion extracellular to periplasm (AM5tex)
   N-(4-Hydroxyphenyl)Propanamide (AM5) [extracellular space] ⇌ N-(4-Hydroxyphenyl)Propanamide (AM5) [periplasm]

212. Desmethylnoralfentanil Glucuronide (AM6 Glucuronide) diffusion extracellular to periplasm (AM6_GLCtex)
   Desmethylnoralfentanil Glucuronide (AM6 Glucuronide) [extracellular space] ⇌ Desmethylnoralfentanil Glucuronide (AM6 Glucuronide) [periplasm]

213. Glucuronate transport in via proton symport Desmethylnoralfentanil Glucuronide (AM6 Glucuronide), periplasmatic (AM6_GLCt2pp)
   Desmethylnoralfentanil Glucuronide (AM6 Glucuronide) [periplasm] + H+ [periplasm] → Desmethylnoralfentanil Glucuronide (AM6 Glucuronide) [cytosol] + H+ [cytosol]

214. beta-glucuronidase reaction product export Desmethylnoralfentanil (AM6), periplasmatic (AM6tepp)
   Desmethylnoralfentanil (AM6) [cytosol] → Desmethylnoralfentanil (AM6) [periplasm]

215. Desmethylnoralfentanil (AM6) diffusion extracellular to periplasm (AM6tex)
   Desmethylnoralfentanil (AM6) [extracellular space] ⇌ Desmethylnoralfentanil (AM6) [periplasm]

216. Carboxylamiodarone Glucuronide (M19) diffusion extracellular to periplasm (AMIO_C_GLCtex)
   Carboxylamiodarone Glucuronide (M19) [extracellular space] ⇌ Carboxylamiodarone Glucuronide (M19) [periplasm]

217. Glucuronate transport in via proton symport Carboxylamiodarone Glucuronide (M19), periplasmatic (AMIO_C_GLCt2pp)
   Carboxylamiodarone Glucuronide (M19) [periplasm] + H+ [periplasm] → Carboxylamiodarone Glucuronide (M19) [cytosol] + H+ [cytosol]

218. beta-glucuronidase reaction product export Carboxylamiodarone (M12), periplasmatic (AMIO_Ctepp)
   Carboxylamiodarone (M12) [cytosol] → Carboxylamiodarone (M12) [periplasm]

219. Carboxylamiodarone (M12) diffusion extracellular to periplasm (AMIO_Ctex)
   Carboxylamiodarone (M12) [extracellular space] ⇌ Carboxylamiodarone (M12) [periplasm]

220. Amiodarone Glucuronide (M16) diffusion extracellular to periplasm (AMIO_GLCtex)
   Amiodarone Glucuronide (M16) [extracellular space] ⇌ Amiodarone Glucuronide (M16) [periplasm]

221. Glucuronate transport in via proton symport Amiodarone Glucuronide (M16), periplasmatic (AMIO_GLCt2pp)
   Amiodarone Glucuronide (M16) [periplasm] + H+ [periplasm] → Amiodarone Glucuronide (M16) [cytosol] + H+ [cytosol]

222. beta-glucuronidase reaction product export Amiodarone, periplasmatic (AMIOtepp)
   Amiodarone [cytosol] → Amiodarone [periplasm]

223. Amiodarone diffusion extracellular to periplasm (AMIOtex)
   Amiodarone [extracellular space] ⇌ Amiodarone [periplasm]

224. Amantadine M6 Glucuronide diffusion extracellular to periplasm (AMNTD_M6_GLCtex)
   Amantadine M6 Glucuronide [extracellular space] ⇌ Amantadine M6 Glucuronide [periplasm]

225. Glucuronate transport in via proton symport Amantadine M6 Glucuronide, periplasmatic (AMNTD_M6_GLCt2pp)
   Amantadine M6 Glucuronide [periplasm] + H+ [periplasm] → Amantadine M6 Glucuronide [cytosol] + H+ [cytosol]

226. beta-glucuronidase reaction product export Oxidation Product Of M3 M6, periplasmatic (AMNTD_M6tepp)
   Oxidation Product Of M3 M6 [cytosol] → Oxidation Product Of M3 M6 [periplasm]

227. Oxidation Product Of M3 M6 diffusion extracellular to periplasm (AMNTD_M6tex)
   Oxidation Product Of M3 M6 [extracellular space] ⇌ Oxidation Product Of M3 M6 [periplasm]

228. 4-Aminobenzoylglycine Glucuronide diffusion extracellular to periplasm (AMN_B_GLY_GLCtex)
   4-Aminobenzoylglycine Glucuronide [extracellular space] ⇌ 4-Aminobenzoylglycine Glucuronide [periplasm]

229. Glucuronate transport in via proton symport 4-Aminobenzoylglycine Glucuronide, periplasmatic (AMN_B_GLY_GLCt2pp)
   4-Aminobenzoylglycine Glucuronide [periplasm] + H+ [periplasm] → 4-Aminobenzoylglycine Glucuronide [cytosol] + H+ [cytosol]

230. beta-glucuronidase reaction product export 4-Aminobenzoylglycine, periplasmatic (AMN_B_GLYtepp)
   4-Aminobenzoylglycine [cytosol] → 4-Aminobenzoylglycine [periplasm]

231. 4-Aminobenzoylglycine diffusion extracellular to periplasm (AMN_B_GLYtex)
   4-Aminobenzoylglycine [extracellular space] ⇌ 4-Aminobenzoylglycine [periplasm]

232. 7-Amino Nitrozepam diffusion extracellular to periplasm (ANZPtex)
   7-Amino Nitrozepam [extracellular space] ⇌ 7-Amino Nitrozepam [periplasm]

233. L-arabinose diffusion extracellular to periplasm (ARAB_Ltex)
   L-arabinose [extracellular space] ⇌ L-arabinose [periplasm]

234. L-arabinose transport via ABC system, periplasmatic (ARBabcpp), EC 3.6.3.17
   L-arabinose [periplasm] + ATP [cytosol] + H2O [cytosol] → ADP [cytosol] + L-arabinose [cytosol] + H+ [cytosol] + phosphate [cytosol]

235. L-arabinose transport via proton symport, periplasmatic (ARBt2rpp)
   L-arabinose [periplasm] + H+ [periplasm] ⇌ L-arabinose [cytosol] + H+ [cytosol]

236. Arbutin diffusion extracellular to periplasm (ARBTtex)
   Arbutin [extracellular space] ⇌ Arbutin [periplasm]

237. arbutin transport via PEP:Pyr PTS, periplasmatic (ARBTptspp)
   Arbutin [periplasm] + Phosphoenolpyruvate [cytosol] → Arbutin 6-phosphate [cytosol] + Pyruvate [cytosol]

238. L-arginine diffusion extracellular to periplasm (ARG_Ltex)
   L-arginine [extracellular space] ⇌ L-arginine [periplasm]

239. Y+Lat2 Utilized Transport, periplasmatic (r1667pp)
   L-arginine [periplasm] + Ornithine [cytosol] ⇌ L-arginine [cytosol] + Ornithine [periplasm]

240. ornithine transport via ABC system, periplasmatic (ORNabcpp), EC 3.6.3.21
   ATP [cytosol] + H2O [cytosol] + Ornithine [periplasm] → ADP [cytosol] + H+ [cytosol] + Ornithine [cytosol] + phosphate [cytosol]

241. putrescine/ornithine antiporter, periplasmatic (PTRCORNt7pp)
   Ornithine [cytosol] + Putrescine [periplasm] ⇌ Ornithine [periplasm] + Putrescine [cytosol]

242. Ornithine diffusion extracellular to periplasm (ORNtex)
   Ornithine [extracellular space] ⇌ Ornithine [periplasm]

243. putrescine excretion (cytosol to extracellular), periplasmatic (PTRCtex2pp)
   Putrescine [cytosol] → Putrescine [periplasm]

244. Putrescine-ABC transport, periplasmatic (PTRCabcpp), EC 3.6.3.31
   ATP [cytosol] + H2O [cytosol] + Putrescine [periplasm] → ADP [cytosol] + H+ [cytosol] + phosphate [cytosol] + Putrescine [cytosol]

245. putrescine transport in via proton symport, periplasmatic (PTRCt2pp)
   H+ [periplasm] + Putrescine [periplasm] → H+ [cytosol] + Putrescine [cytosol]

246. Putrescine diffusion extracellular to periplasm (PTRCtex)
   Putrescine [extracellular space] ⇌ Putrescine [periplasm]

247. L-asparagine diffusion extracellular to periplasm (ASN_Ltex)
   L-asparagine [extracellular space] ⇌ L-asparagine [periplasm]

248. L-asparagine reversible transport via proton symport, periplasmatic (ASNt2rpp)
   L-asparagine [periplasm] + H+ [periplasm] ⇌ L-asparagine [cytosol] + H+ [cytosol]

249. arsenite diffusion extracellular to periplasm (ASO3tex)
   arsenite [extracellular space] ⇌ arsenite [periplasm]

250. arsenite transport via diffusion, periplasmatic (ASO3tpp)
   arsenite [periplasm] ⇌ arsenite [cytosol]

251. arsenate diffusion extracellular to periplasm (ASO4tex)
   arsenate [extracellular space] ⇌ arsenate [periplasm]

252. Arsenate transport via permease, periplasmatic (ASO4tpp)
   arsenate [periplasm] ⇌ arsenate [cytosol]

253. L-aspartate diffusion extracellular to periplasm (ASP_Ltex)
   L-aspartate [extracellular space] ⇌ L-aspartate [periplasm]

254. L-aspartate transport via ABC system, periplasmatic (ASPabcpp), EC 3.6.3.21
   L-aspartate [periplasm] + ATP [cytosol] + H2O [cytosol] → ADP [cytosol] + L-aspartate [cytosol] + H+ [cytosol] + phosphate [cytosol]

255. Aspartate transport via proton symport (2 H) irreversible, periplasmatic (ASPt2_2ipp)
   L-aspartate [periplasm] + 2 H+ [periplasm] → L-aspartate [cytosol] + 2 H+ [cytosol]

256. L-asparate transport via proton symport (3 H), periplasmatic (ASPt2_3pp)
   L-aspartate [periplasm] + 3 H+ [periplasm] → L-aspartate [cytosol] + 3 H+ [cytosol]

257. beta-glucuronidase reaction product export atorvastatin-acid, periplasmatic (ATVACIDtepp)
   atorvastatin-acid [cytosol] → atorvastatin-acid [periplasm]

258. atorvastatin-acid diffusion extracellular to periplasm (ATVACIDtex)
   atorvastatin-acid [extracellular space] ⇌ atorvastatin-acid [periplasm]

259. atorvastatin-acyl-glucuronide / G2 diffusion extracellular to periplasm (ATVACYLGLUCtex)
   atorvastatin-acyl-glucuronide / G2 [extracellular space] ⇌ atorvastatin-acyl-glucuronide / G2 [periplasm]

260. Glucuronate transport in via proton symport atorvastatin-acyl-glucuronide / G2, periplasmatic (ATVACYLGLUCt2pp)
   atorvastatin-acyl-glucuronide / G2 [periplasm] + H+ [periplasm] → atorvastatin-acyl-glucuronide / G2 [cytosol] + H+ [cytosol]

261. atorvastatin-ether-glucuronide -G1 diffusion extracellular to periplasm (ATVETHGLUCtex)
   atorvastatin-ether-glucuronide -G1 [extracellular space] ⇌ atorvastatin-ether-glucuronide -G1 [periplasm]

262. Glucuronate transport in via proton symport atorvastatin-ether-glucuronide -G1, periplasmatic (ATVETHGLUCt2pp)
   atorvastatin-ether-glucuronide -G1 [periplasm] + H+ [periplasm] → atorvastatin-ether-glucuronide -G1 [cytosol] + H+ [cytosol]

263. atorvastatin-lactone-ether-glucuronide / G3 diffusion extracellular to periplasm (ATVLACGLUCtex)
   atorvastatin-lactone-ether-glucuronide / G3 [extracellular space] ⇌ atorvastatin-lactone-ether-glucuronide / G3 [periplasm]

264. Glucuronate transport in via proton symport atorvastatin-lactone-ether-glucuronide / G3, periplasmatic (ATVLACGLUCt2pp)
   atorvastatin-lactone-ether-glucuronide / G3 [periplasm] + H+ [periplasm] → atorvastatin-lactone-ether-glucuronide / G3 [cytosol] + H+ [cytosol]

265. beta-glucuronidase reaction product export atorvastatin-lactone, periplasmatic (ATVLACtepp)
   atorvastatin-lactone [cytosol] → atorvastatin-lactone [periplasm]

266. atorvastatin-lactone diffusion extracellular to periplasm (ATVLACtex)
   atorvastatin-lactone [extracellular space] ⇌ atorvastatin-lactone [periplasm]

267. Bis-(P-Hydroxy-Phenyl)-Pyridyl-2-Methane Glucuronide diffusion extracellular to periplasm (BHPM_GLCtex)
   Bis-(P-Hydroxy-Phenyl)-Pyridyl-2-Methane Glucuronide [extracellular space] ⇌ Bis-(P-Hydroxy-Phenyl)-Pyridyl-2-Methane Glucuronide [periplasm]

268. Glucuronate transport in via proton symport Bis-(P-Hydroxy-Phenyl)-Pyridyl-2-Methane Glucuronide, periplasmatic (BHPM_GLCt2pp)
   Bis-(P-Hydroxy-Phenyl)-Pyridyl-2-Methane Glucuronide [periplasm] + H+ [periplasm] → Bis-(P-Hydroxy-Phenyl)-Pyridyl-2-Methane Glucuronide [cytosol] + H+ [cytosol]

269. beta-glucuronidase reaction product export (Bis-(P-Hydroxyphenyl)-Pyridyl-2-Methane, periplasmatic (BHPMtepp)
   (Bis-(P-Hydroxyphenyl)-Pyridyl-2-Methane [cytosol] → (Bis-(P-Hydroxyphenyl)-Pyridyl-2-Methane [periplasm]

270. (Bis-(P-Hydroxyphenyl)-Pyridyl-2-Methane diffusion extracellular to periplasm (BHPMtex)
   (Bis-(P-Hydroxyphenyl)-Pyridyl-2-Methane [extracellular space] ⇌ (Bis-(P-Hydroxyphenyl)-Pyridyl-2-Methane [periplasm]

271. beta-glucuronidase reaction product export BILR 355, periplasmatic (BILR_355tepp)
   BILR 355 [cytosol] → BILR 355 [periplasm]

272. BILR 355 diffusion extracellular to periplasm (BILR_355tex)
   BILR 355 [extracellular space] ⇌ BILR 355 [periplasm]

273. BILR M10 diffusion extracellular to periplasm (BILR_M10tex)
   BILR M10 [extracellular space] ⇌ BILR M10 [periplasm]

274. Glucuronate transport in via proton symport BILR M10, periplasmatic (BILR_M10t2pp)
   BILR M10 [periplasm] + H+ [periplasm] → BILR M10 [cytosol] + H+ [cytosol]

275. BILR M12 diffusion extracellular to periplasm (BILR_M12tex)
   BILR M12 [extracellular space] ⇌ BILR M12 [periplasm]

276. Glucuronate transport in via proton symport BILR M12, periplasmatic (BILR_M12t2pp)
   BILR M12 [periplasm] + H+ [periplasm] → BILR M12 [cytosol] + H+ [cytosol]

277. beta-glucuronidase reaction product export BILR M14, periplasmatic (BILR_M14tepp)
   BILR M14 [cytosol] → BILR M14 [periplasm]

278. BILR M14 diffusion extracellular to periplasm (BILR_M14tex)
   BILR M14 [extracellular space] ⇌ BILR M14 [periplasm]

279. BILR M15 diffusion extracellular to periplasm (BILR_M15tex)
   BILR M15 [extracellular space] ⇌ BILR M15 [periplasm]

280. Glucuronate transport in via proton symport BILR M15, periplasmatic (BILR_M15t2pp)
   BILR M15 [periplasm] + H+ [periplasm] → BILR M15 [cytosol] + H+ [cytosol]

281. BILR M16 diffusion extracellular to periplasm (BILR_M16tex)
   BILR M16 [extracellular space] ⇌ BILR M16 [periplasm]

282. Glucuronate transport in via proton symport BILR M16, periplasmatic (BILR_M16t2pp)
   BILR M16 [periplasm] + H+ [periplasm] → BILR M16 [cytosol] + H+ [cytosol]

283. beta-glucuronidase reaction product export BILR M7, periplasmatic (BILR_M7tepp)
   BILR M7 [cytosol] → BILR M7 [periplasm]

284. BILR M7 diffusion extracellular to periplasm (BILR_M7tex)
   BILR M7 [extracellular space] ⇌ BILR M7 [periplasm]

285. Bosentan Glucuronide diffusion extracellular to periplasm (BSN_GLCtex)
   Bosentan Glucuronide [extracellular space] ⇌ Bosentan Glucuronide [periplasm]

286. Glucuronate transport in via proton symport Bosentan Glucuronide, periplasmatic (BSN_GLCt2pp)
   Bosentan Glucuronide [periplasm] + H+ [periplasm] → Bosentan Glucuronide [cytosol] + H+ [cytosol]

287. beta-glucuronidase reaction product export Bosentan, periplasmatic (BSNtepp)
   Bosentan [cytosol] → Bosentan [periplasm]

288. Bosentan diffusion extracellular to periplasm (BSNtex)
   Bosentan [extracellular space] ⇌ Bosentan [periplasm]

289. Biotin diffusion extracellular to periplasm (BTNtex)
   Biotin [extracellular space] ⇌ Biotin [periplasm]

290. Biotin uptake via permease (reversible), periplasmatic (BTNT5rpp)
   Biotin [periplasm] ⇌ Biotin [cytosol]

291. butanesulfonate diffusion extracellular to periplasm (BUTSO3tex)
   butanesulfonate [extracellular space] ⇌ butanesulfonate [periplasm]

292. butanesulfonate transport via ABC system, periplasmatic (BUTSO3abcpp)
   ATP [cytosol] + butanesulfonate [periplasm] + H2O [cytosol] → ADP [cytosol] + butanesulfonate [cytosol] + H+ [cytosol] + phosphate [cytosol]

293. Benzamide transport via proton symport, periplasm (BZAMt2rpp)
   Benzamide [periplasm] + H+ [periplasm] ⇌ Benzamide [cytosol] + H+ [cytosol]

294. Benzoic Acid Glucuronide diffusion extracellular to periplasm (BZ_GLCtex)
   Benzoic Acid Glucuronide [extracellular space] ⇌ Benzoic Acid Glucuronide [periplasm]

295. Glucuronate transport in via proton symport Benzoic Acid Glucuronide, periplasmatic (BZ_GLCt2pp)
   Benzoic Acid Glucuronide [periplasm] + H+ [periplasm] → Benzoic Acid Glucuronide [cytosol] + H+ [cytosol]

296. beta-glucuronidase reaction product export Benzoate, periplasmatic (BZtepp)
   benzoate [cytosol] → benzoate [periplasm]

297. benzoate diffusion extracellular to periplasm (BZtex)
   benzoate [extracellular space] ⇌ benzoate [periplasm]

298. chenodeoxycholate diffusion extracellular to periplasm (C02528tex)
   chenodeoxycholate [extracellular space] ⇌ chenodeoxycholate [periplasm]

299. Bile acid transport, chenodeoxycholate, periplasmatic (BIACt2pp)
   chenodeoxycholate [periplasm] + H+ [periplasm] ⇌ chenodeoxycholate [cytosol] + H+ [cytosol]

300. calcium(2+) diffusion extracellular to periplasm (CA2tex), EC 3.6.3.8
   calcium(2+) [extracellular space] ⇌ calcium(2+) [periplasm]

301. Calcium transport via proton antiport, irreversible, periplasmatic (CAt4ipp)
   calcium(2+) [periplasm] + H+ [cytosol] → calcium(2+) [cytosol] + H+ [periplasm]

302. S-carboxy ibuprofen glucuronide diffusion extracellular to periplasm (CARIBUPGLU_Stex)
   S-carboxy ibuprofen glucuronide [extracellular space] ⇌ S-carboxy ibuprofen glucuronide [periplasm]

303. Glucuronate transport in via proton symport (in),S-carboxy ibuprofen glucuronide, periplasmatic (CARIBUPGLU_St2pp)
   S-carboxy ibuprofen glucuronide [periplasm] + H+ [periplasm] → S-carboxy ibuprofen glucuronide [cytosol] + H+ [cytosol]

304. beta-glucuronidase reaction product export,S-carboxy ibuprofen, periplasmatic (CARIBUP_Stepp)
   S-carboxy ibuprofen [cytosol] → S-carboxy ibuprofen [periplasm]

305. S-carboxy ibuprofen diffusion extracellular to periplasm (CARIBUP_Stex)
   S-carboxy ibuprofen [extracellular space] ⇌ S-carboxy ibuprofen [periplasm]

306. Cob(I)alamin diffusion extracellular to periplasm (CBL1tex)
   Cob(I)alamin [extracellular space] ⇌ Cob(I)alamin [periplasm]

307. Cob(1)alamin transport via ABC system, periplasmatic (CBL1abcpp), EC 3.6.3.33
   ATP [cytosol] + Cob(I)alamin [periplasm] + H2O [cytosol] → ADP [cytosol] + Cob(I)alamin [cytosol] + H+ [cytosol] + phosphate [cytosol]

308. Cobalamin secretion, periplasmatic (CBl1tepp)
   Cob(I)alamin [cytosol] → Cob(I)alamin [periplasm]

309. Cob(II)alamin diffusion extracellular to periplasm (CBL2tex)
   Cob(II)alamin [extracellular space] ⇌ Cob(II)alamin [periplasm]

310. Cob(II)alamin transport via ABC system, periplasmatic (CBL2abcpp)
   ATP [cytosol] + Cob(II)alamin [periplasm] + H2O [cytosol] → ADP [cytosol] + Cob(II)alamin [cytosol] + H+ [cytosol] + phosphate [cytosol]

311. Carbamazepine Glucuronide diffusion extracellular to periplasm (CBZ_GLCtex)
   Carbamazepine Glucuronide [extracellular space] ⇌ Carbamazepine Glucuronide [periplasm]

312. Glucuronate transport in via proton symport Carbamazepine Glucuronide, periplasmatic (CBZ_GLCt2pp)
   Carbamazepine Glucuronide [periplasm] + H+ [periplasm] → Carbamazepine Glucuronide [cytosol] + H+ [cytosol]

313. beta-glucuronidase reaction product export Carbamazepine, periplasmatic (CBZtepp)
   Carbamazepine [cytosol] → Carbamazepine [periplasm]

314. Carbamazepine diffusion extracellular to periplasm (CBZtex)
   Carbamazepine [extracellular space] ⇌ Carbamazepine [periplasm]

315. cadmium transport out via ABC system, periplasmatic (CD2abc1pp)
   ATP [cytosol] + Cadmium [cytosol] + H2O [cytosol] → ADP [cytosol] + Cadmium [periplasm] + H+ [cytosol] + phosphate [cytosol]

316. Cadmium diffusion extracellular to periplasm (CD2tex)
   Cadmium [extracellular space] ⇌ Cadmium [periplasm]

317. CD6168 Glucuronide diffusion extracellular to periplasm (CD6168_GLCtex)
   CD6168 Glucuronide [extracellular space] ⇌ CD6168 Glucuronide [periplasm]

318. Glucuronate transport in via proton symport CD6168 Glucuronide, periplasmatic (CD6168_GLCt2pp)
   CD6168 Glucuronide [periplasm] + H+ [periplasm] → CD6168 Glucuronide [cytosol] + H+ [cytosol]

319. beta-glucuronidase reaction product export CD6168, periplasmatic (CD6168tepp)
   CD6168 [cytosol] → CD6168 [periplasm]

320. CD6168 diffusion extracellular to periplasm (CD6168tex)
   CD6168 [extracellular space] ⇌ CD6168 [periplasm]

321. cellobiose diffusion extracellular to periplasm (CELLBtex)
   cellobiose [extracellular space] ⇌ cellobiose [periplasm]

322. cellobiose transport via PEPPyr PTS, periplasmatic (CELBptspp)
   cellobiose [periplasm] + Phosphoenolpyruvate [cytosol] → 6-Phospho-beta-D-glucosyl-(1,4)-D-glucose [cytosol] + Pyruvate [cytosol]

323. L-cysteinylglycine diffusion extracellular to periplasm (CGLYtex)
   L-cysteinylglycine [extracellular space] ⇌ L-cysteinylglycine [periplasm]

324. L-cysteinylglycine transport via ABC system, periplasmatic (CGLYabcpp)
   ATP [cytosol] + L-cysteinylglycine [periplasm] + H2O [cytosol] → ADP [cytosol] + L-cysteinylglycine [cytosol] + H+ [cytosol] + phosphate [cytosol]

325. Chloramphenicol 3-Glucuronide diffusion extracellular to periplasm (CHLPHNCL_GLCtex)
   Chloramphenicol 3-Glucuronide [extracellular space] ⇌ Chloramphenicol 3-Glucuronide [periplasm]

326. Glucuronate transport in via proton symport Chloramphenicol 3-Glucuronide, periplasmatic (CHLPHNCL_GLCt2pp)
   Chloramphenicol 3-Glucuronide [periplasm] + H+ [periplasm] → Chloramphenicol 3-Glucuronide [cytosol] + H+ [cytosol]

327. beta-glucuronidase reaction product export Chloramphenicol, periplasmatic (CHLPHNCLtepp)
   Chloramphenicol [cytosol] → Chloramphenicol [periplasm]

328. Chloramphenicol diffusion extracellular to periplasm (CHLPHNCLtex)
   Chloramphenicol [extracellular space] ⇌ Chloramphenicol [periplasm]

329. Cholate diffusion extracellular to periplasm (CHOLATEtex)
   Cholate [extracellular space] ⇌ Cholate [periplasm]

330. Bile acid transport, cholate, periplasmatic (BIACt1pp)
   Cholate [periplasm] + H+ [periplasm] ⇌ Cholate [cytosol] + H+ [cytosol]

331. Choline diffusion extracellular to periplasm (CHOLtex)
   Choline [extracellular space] ⇌ Choline [periplasm]

332. choline transport via proton symport, reversible, periplasmatic (CHLt2rpp)
   Choline [periplasm] + H+ [periplasm] ⇌ Choline [cytosol] + H+ [cytosol]

333. Citrate diffusion extracellular to periplasm (CITtex)
   Citrate [extracellular space] ⇌ Citrate [periplasm]

334. Citrate transport via succinate antiport, periplasmatic (CITt7pp)
   Citrate [periplasm] + Succinate [cytosol] ⇌ Citrate [cytosol] + Succinate [periplasm]

335. succinate transport via proton symport (2 H), periplasmatic (SUCCt2_2pp)
   2 H+ [periplasm] + Succinate [periplasm] → 2 H+ [cytosol] + Succinate [cytosol]

336. Succinate transport via diffusion, periplasmatic (SUCCtpp)
   Succinate [cytosol] ⇌ Succinate [periplasm]

337. Succintate transport via proton symport (3 H), periplasmatic (SUCCt2_3pp)
   3 H+ [periplasm] + Succinate [periplasm] → 3 H+ [cytosol] + Succinate [cytosol]

338. Succinate diffusion extracellular to periplasm (SUCCtex)
   Succinate [extracellular space] ⇌ Succinate [periplasm]

339. Carboxycelecoxib Glucuronide diffusion extracellular to periplasm (CLCXB_C_GLCtex)
   Carboxycelecoxib Glucuronide [extracellular space] ⇌ Carboxycelecoxib Glucuronide [periplasm]

340. Glucuronate transport in via proton symport Carboxycelecoxib Glucuronide, periplasmatic (CLCXB_C_GLCt2pp)
   Carboxycelecoxib Glucuronide [periplasm] + H+ [periplasm] → Carboxycelecoxib Glucuronide [cytosol] + H+ [cytosol]

341. beta-glucuronidase reaction product export Carboxycelecoxib, periplasmatic (CLCXB_Ctepp)
   Carboxycelecoxib [cytosol] → Carboxycelecoxib [periplasm]

342. Carboxycelecoxib diffusion extracellular to periplasm (CLCXB_Ctex)
   Carboxycelecoxib [extracellular space] ⇌ Carboxycelecoxib [periplasm]

343. Celecoxib Glucuronide diffusion extracellular to periplasm (CLCXB_GLCtex)
   Celecoxib Glucuronide [extracellular space] ⇌ Celecoxib Glucuronide [periplasm]

344. Glucuronate transport in via proton symport Celecoxib Glucuronide, periplasmatic (CLCXB_GLCt2pp)
   Celecoxib Glucuronide [periplasm] + H+ [periplasm] → Celecoxib Glucuronide [cytosol] + H+ [cytosol]

345. beta-glucuronidase reaction product export Celecoxib, periplasmatic (CLCXBtepp)
   Celecoxib [cytosol] → Celecoxib [periplasm]

346. Celecoxib diffusion extracellular to periplasm (CLCXBtex)
   Celecoxib [extracellular space] ⇌ Celecoxib [periplasm]

347. beta-glucuronidase reaction product export Clopidogrel Carboxylic Acid, periplasmatic (CLOBI_Ctepp)
   Clopidogrel Carboxylic Acid [cytosol] → Clopidogrel Carboxylic Acid [periplasm]

348. Clopidogrel Carboxylic Acid diffusion extracellular to periplasm (CLOBI_Ctex)
   Clopidogrel Carboxylic Acid [extracellular space] ⇌ Clopidogrel Carboxylic Acid [periplasm]

349. Clopidogrel Acyl-Beta-D-Glucuronide diffusion extracellular to periplasm (CLOBI_GLCtex)
   Clopidogrel Acyl-Beta-D-Glucuronide [extracellular space] ⇌ Clopidogrel Acyl-Beta-D-Glucuronide [periplasm]

350. Glucuronate transport in via proton symport Clopidogrel Acyl-Beta-D-Glucuronide, periplasmatic (CLOBI_GLCt2pp)
   Clopidogrel Acyl-Beta-D-Glucuronide [periplasm] + H+ [periplasm] → Clopidogrel Acyl-Beta-D-Glucuronide [cytosol] + H+ [cytosol]

351. Chloride diffusion extracellular to periplasm (CLtex)
   Chloride [extracellular space] ⇌ Chloride [periplasm]

352. Major Facilitator(MFS) TCDB:2.A.1.14.6, periplasmatic (r2137pp)
   Chloride [periplasm] ⇌ Chloride [cytosol]

353. carbon dioxide diffusion extracellular to periplasm (CO2tex)
   CO2 [extracellular space] ⇌ CO2 [periplasm]

354. CO2 Transporter via Diffusion, periplasmatic (CO2tpp)
   CO2 [periplasm] ⇌ CO2 [cytosol]

355. Co2+ diffusion extracellular to periplasm (COBALT2tex)
   Co2+ [extracellular space] ⇌ Co2+ [periplasm]

356. cobalt transport in/out via permease (no H+), periplasmatic (COBALTt5pp)
   Co2+ [cytosol] ⇌ Co2+ [periplasm]

357. L-Carnitine diffusion extracellular to periplasm (CRNtex)
   L-Carnitine [extracellular space] ⇌ L-Carnitine [periplasm]

358. Carnitine/butyrobetaine antiporter, periplasmatic (CRNt7pp)
   L-Carnitine [periplasm] + gamma-butyrobetaine [cytosol] ⇌ L-Carnitine [cytosol] + gamma-butyrobetaine [periplasm]

359. gamma-butyrobetaine diffusion extracellular to periplasm (GBBTNtex)
   gamma-butyrobetaine [extracellular space] ⇌ gamma-butyrobetaine [periplasm]

360. beta-glucuronidase reaction product export cerivastatin-M1, periplasmatic (CRVSM1tepp)
   cerivastatin-M1 [cytosol] → cerivastatin-M1 [periplasm]

361. cerivastatin-M1 diffusion extracellular to periplasm (CRVSM1tex)
   cerivastatin-M1 [extracellular space] ⇌ cerivastatin-M1 [periplasm]

362. beta-glucuronidase reaction product export cerivastatin-M23, periplasmatic (CRVSM23tepp)
   cerivastatin-M23 [cytosol] → cerivastatin-M23 [periplasm]

363. cerivastatin-M23 diffusion extracellular to periplasm (CRVSM23tex)
   cerivastatin-M23 [extracellular space] ⇌ cerivastatin-M23 [periplasm]

364. cytosine diffusion extracellular to periplasm (CSNtex)
   cytosine [extracellular space] ⇌ cytosine [periplasm]

365. cytosine transport in via proton symport, periplasmatic (CSNt2pp)
   cytosine [periplasm] + H+ [periplasm] → cytosine [cytosol] + H+ [cytosol]

366. crotonobetaine diffusion extracellular to periplasm (CTBTtex)
   crotonobetaine [extracellular space] ⇌ crotonobetaine [periplasm]

367. Crotonobetaine transport, periplasmatic (CTBTtpp)
   crotonobetaine [cytosol] → crotonobetaine [periplasm]

368. Cu2+ diffusion extracellular to periplasm (CU2tex)
   Cu2+ [extracellular space] ⇌ Cu2+ [periplasm]

369. Copper transport via ABC system, periplasmatic (Cuabcpp)
   ATP [cytosol] + Cu2+ [periplasm] + H2O [cytosol] → ADP [cytosol] + Cu2+ [cytosol] + H+ [cytosol] + phosphate [cytosol]

370. Copper export via ATPase, periplasmatic (Cut1pp)
   ATP [cytosol] + Cu2+ [cytosol] + H2O [cytosol] → ADP [cytosol] + Cu2+ [periplasm] + H+ [cytosol] + phosphate [cytosol]

371. cerivastatin-M1-glucuronide diffusion extracellular to periplasm (CVM1GLUCtex)
   cerivastatin-M1-glucuronide [extracellular space] ⇌ cerivastatin-M1-glucuronide [periplasm]

372. Glucuronate transport in via proton symport cerivastatin-M1-glucuronide, periplasmatic (CVM1GLUCt2pp)
   cerivastatin-M1-glucuronide [periplasm] + H+ [periplasm] → cerivastatin-M1-glucuronide [cytosol] + H+ [cytosol]